Synthesis and degradation of ketone bodies in an organism or community that the file does not name
Subsystem of metebolic_model_Methylocystis_parvus (xinlia/BuildGEM), a genome-scale metabolic model of an organism or community that the file does not name. It holds 4 reactions and 6 genes.
The model file names no subsystems; reactions are grouped by the subsystem or pathway that their identifiers have in BiGG, VMH, KEGG or MetaCyc, so a group may be only a fragment of its pathway.

1. (R)-3-Hydroxybutanoate:NAD+ oxidoreductase, EC 1.1.1.30
   NAD + (R)-3-Hydroxybutanoate ⇌ NADH + H+ + Acetoacetate  (cytosol)
   Genes: O5O_RS0110135 and O5O_RS0100730

2. Acetoacetate carboxy-lyase (acetone-forming), EC 4.1.1.4
   H+ + Acetoacetate → CO2 + Acetone  (cytosol)
   Genes: O5O_RS0110140

3. succinyl-CoA:acetoacetate CoA-transferase, EC 2.8.3.5
   Succinyl-CoA + Acetoacetate ⇌ Succinate + Acetoacetyl-CoA  (cytosol)
   Genes: O5O_RS0100745 and O5O_RS0100740

4. (S)-3-hydroxy-3-methylglutaryl-CoA acetoacetate-lyase (acetyl-CoA-forming), EC 4.1.3.4
   HMG-CoA ⇌ Acetyl-CoA + Acetoacetate  (cytosol)
   Genes: O5O_RS0102975